Staphylococcus_aureus_subsp._aureus_JH9_SEED_model (yw595/SEED): Methionine Biosynthesis
Organism: Staphylococcus aureus subsp. aureus JH9
16 reactions and 12 genes.

1. 5-methyltetrahydrofolate:NAD+ oxidoreductase, EC 1.5.1.20
   NAD + 5-Methyltetrahydrofolate <=> NADH + H+ + 5-10-Methylenetetrahydrofolate  (cytosol)
   Genes: peg.2192

2. 5-methyltetrahydrofolate:NADP+ oxidoreductase, EC 1.5.1.20
   NADP + 5-Methyltetrahydrofolate <=> NADPH + H+ + 5-10-Methylenetetrahydrofolate  (cytosol)
   Genes: peg.2192

3. L-Homoserine:NADP+ oxidoreductase, EC 1.1.1.3
   NADP + L-Homoserine <=> NADPH + H+ + L-Aspartate4-semialdehyde  (cytosol)
   Genes: peg.1240

4. serine O-acetyltransferase, EC 2.3.1.30
   Acetyl-CoA + L-Serine => CoA + O-Acetyl-L-serine  (cytosol)
   Genes: peg.725

5. O3-Acetyl-L-serine acetate-lyase (adding hydrogen sulfide), EC 2.5.1.65
   H2S + O-Acetyl-L-serine => Acetate + H+ + L-Cysteine  (cytosol)
   Genes: peg.2653

6. O-Acetyl-L-homoserine succinate-lyase (adding cysteine), EC 2.5.1.49
   L-Cysteine + O-Acetyl-L-homoserine <=> Acetate + Cystathionine  (cytosol)
   Genes: peg.2190

7. cysteine synthase (Thiosulfate), EC 4.2.99.8
   H2S2O3 + O-Acetyl-L-serine + trdrd <=> Acetate + Sulfite + L-Cysteine + trdox  (cytosol)
   Genes: peg.2653

8. O-Succinyl-L-homoserine succinate-lyase (adding cysteine), EC 4.2.99.9
   Succinate + Cystathionine <=> L-Cysteine + O-Succinyl-L-homoserine  (cytosol)
   Genes: peg.2190

9. O-Succinyl-L-homoserine succinate-lyase (adding cysteine), EC 2.5.1.48
   H2O + O-Succinyl-L-homoserine => NH3 + Succinate + H+ + 2-Oxobutyrate  (cytosol)
   Genes: peg.2190

10. Cystathionine L-homocysteine-lyase (deaminating), EC 4.4.1.8
   H2O + Cystathionine => NH3 + Pyruvate + Homocysteine  (cytosol)
   Genes: peg.2191

11. 5-Methyltetrahydropteroyltri-L-glutamate:L-homocysteine, EC 2.1.1.14
   Homocysteine + 5-Methyltetrahydropteroyltri-L-glutamate <=> L-Methionine + Tetrahydropteroyltri-L-glutamate  (cytosol)
   Genes: peg.2193

12. ATP:L-methione S-adenosyltransferase, EC 2.5.1.6
   H2O + ATP + L-Methionine => Phosphate + PPi + S-Adenosyl-L-methionine  (cytosol)
   Genes: peg.1742

13. S-(5-deoxy-D-ribos-5-yl)-L-homocysteine homocysteine-lyase, EC 4.4.1.21
   S-Ribosylhomocysteine <=> Homocysteine + 4-5-dihydroxy-2-3-pentanedione  (cytosol)
   Genes: peg.549

14. ATP:L-homoserine O-phosphotransferase, EC 2.7.1.39
   ATP + L-Homoserine <=> ADP + O-Phospho-L-homoserine  (cytosol)
   Genes: peg.1238

15. S-Adenosyl-L-homocysteine homocysteinylribohydrolase, EC 3.2.2.9
   H2O + S-Adenosyl-homocysteine <=> Adenine + S-Ribosylhomocysteine  (cytosol)
   Genes: peg.154

16. Acetyl-CoA:L-homoserine O-acetyltransferase, EC 2.3.1.31
   Acetyl-CoA + L-Homoserine => CoA + O-Acetyl-L-homoserine  (cytosol)
   Genes: peg.2005

Genes: peg.2192, peg.2193, peg.1240, peg.2190, peg.725, peg.2653, peg.1238, peg.2191, peg.154, peg.549, peg.2005, peg.1742